A KEGG organism pathway
Organism: Cyanistes caeruleus (blue tit) (Eukaryotes > Animals > Birds > Passeriformes)
The steps and any description are KEGG's general ones. This genome's genes are matched to them by orthology.

## Reaction sequence 1
1) Glycerone phosphate <=> D-Glyceraldehyde 3-phosphate. D-Glyceraldehyde 3-phosphate <=> Glycerone phosphate (R01015, EC 5.3.1.1). Catalysed by triosephosphate isomerase (TIM): TPI1 (111944949).
2) D-Glyceraldehyde 3-phosphate <=> 3-Phospho-D-glyceroyl phosphate. D-Glyceraldehyde 3-phosphate + Orthophosphate + NAD+ <=> 3-Phospho-D-glyceroyl phosphate + NADH + H+ (R01061, EC 1.2.1.12). Catalysed by glyceraldehyde 3-phosphate dehydrogenase (phosphorylating): GAPDH (111943088).
3) 3-Phospho-D-glyceroyl phosphate <=> 3-Phospho-D-glycerate. ATP + 3-Phospho-D-glycerate <=> ADP + 3-Phospho-D-glyceroyl phosphate (R01512, EC 2.7.2.3). Catalysed by phosphoglycerate kinase: PGK1 (111929216).
4) 3-Phospho-D-glycerate <=> 2-Phospho-D-glycerate. 2-Phospho-D-glycerate <=> 3-Phospho-D-glycerate (R01518, EC 5.4.2.11). Catalysed by 2,3-bisphosphoglycerate-dependent phosphoglycerate mutase: PGAM1 (111931236).
5) 2-Phospho-D-glycerate <=> Phosphoenolpyruvate. 2-Phospho-D-glycerate <=> Phosphoenolpyruvate + H2O (R00658, EC 4.2.1.11). Catalysed by enolase 1/2/3: ENO2 (111938227), ENO1 (111938676); enolase 4: ENO4 (111930962).
6) Phosphoenolpyruvate => Pyruvate. ATP + Pyruvate <=> ADP + Phosphoenolpyruvate (R00200, EC 2.7.1.40). Catalysed by pyruvate kinase: PKM (111934299).

## Reaction sequence 2
1) Ammonia => Carbamoyl phosphate. 2 ATP + Ammonia + CO2 + H2O <=> 2 ADP + Orthophosphate + Carbamoyl phosphate (R00149, EC 6.3.4.16). Catalysed by carbamoyl-phosphate synthase (ammonia): CPS1 (111931881).
2) Carbamoyl phosphate + L-Ornithine => L-Citrulline. Carbamoyl phosphate + L-Ornithine <=> Orthophosphate + L-Citrulline (R01398, EC 2.1.3.3). Catalysed by ornithine carbamoyltransferase: OTC (111926835).
3) L-Citrulline + L-Aspartate => N-(L-Arginino)succinate. ATP + L-Citrulline + L-Aspartate <=> AMP + Diphosphate + N-(L-Arginino)succinate (R01954, EC 6.3.4.5). Catalysed by argininosuccinate synthase: ASS1 (111937001).
4) N-(L-Arginino)succinate => L-Arginine + Fumarate. N-(L-Arginino)succinate <=> Fumarate + L-Arginine (R01086, EC 4.3.2.1). Catalysed by argininosuccinate lyase: 111937728, 111937730.
5) L-Arginine => L-Ornithine + Urea. L-Arginine + H2O <=> L-Ornithine + Urea (R00551, EC 3.5.3.1). Catalysed by arginase: ARG2 (111930090).

## Reaction sequence 3
1) D-Fructose 6-phosphate + D-Glyceraldehyde 3-phosphate <=> D-Erythrose 4-phosphate + D-Xylulose 5-phosphate (R01067, EC 2.2.1.1). Catalysed by transketolase: TKT (111935131).
2) D-Erythrose 4-phosphate + D-Fructose 6-phosphate <=> Sedoheptulose 7-phosphate + D-Glyceraldehyde 3-phosphate. Sedoheptulose 7-phosphate + D-Glyceraldehyde 3-phosphate <=> D-Erythrose 4-phosphate + D-Fructose 6-phosphate (R08575, EC 2.2.1.2). Catalysed by transaldolase: TALDO1 (111930517).
3) Sedoheptulose 7-phosphate + D-Glyceraldehyde 3-phosphate <=> D-Ribose 5-phosphate + D-Xylulose 5-phosphate (R01641, EC 2.2.1.1). Catalysed by transketolase: TKT.
4) D-Xylulose 5-phosphate <=> D-Ribulose 5-phosphate. D-Ribulose 5-phosphate <=> D-Xylulose 5-phosphate (R01529, EC 5.1.3.1). Catalysed by ribulose-phosphate 3-epimerase: RPE (111931885).
5) D-Ribulose 5-phosphate <=> D-Ribose 5-phosphate. D-Ribose 5-phosphate <=> D-Ribulose 5-phosphate (R01056, EC 5.3.1.6). Catalysed by ribose 5-phosphate isomerase A: RPIA (111928322).

## Reaction sequence 4
1) 3-Phospho-D-glycerate <=> 3-Phosphonooxypyruvate. 3-Phospho-D-glycerate + NAD+ <=> 3-Phosphonooxypyruvate + NADH + H+ (R01513, EC 1.1.1.95). Catalysed by D-3-phosphoglycerate dehydrogenase / 2-oxoglutarate reductase: PHGDH (111932501).
2) 3-Phosphonooxypyruvate <=> O-Phospho-L-serine. O-Phospho-L-serine + 2-Oxoglutarate <=> 3-Phosphonooxypyruvate + L-Glutamate (R04173, EC 2.6.1.52). Catalysed by phosphoserine aminotransferase: PSAT1 (111940598).
3) O-Phospho-L-serine => L-Serine. O-Phospho-L-serine + H2O <=> L-Serine + Orthophosphate (R00582, EC 3.1.3.3). Catalysed by phosphoserine phosphatase: PSPH (111937723).

## Reaction sequence 5
1) L-Glutamate => L-Glutamyl 5-phosphate. ATP + L-Glutamate <=> ADP + L-Glutamyl 5-phosphate (R00239, EC 2.7.2.11). Catalysed by delta-1-pyrroline-5-carboxylate synthetase: ALDH18A1 (111931670).
2) L-Glutamyl 5-phosphate => L-Glutamate 5-semialdehyde. L-Glutamate 5-semialdehyde + Orthophosphate + NADP+ <=> L-Glutamyl 5-phosphate + NADPH + H+ (R03313, EC 1.2.1.41). Catalysed by delta-1-pyrroline-5-carboxylate synthetase: ALDH18A1.
3) L-Glutamate 5-semialdehyde => (S)-1-Pyrroline-5-carboxylate. L-Glutamate 5-semialdehyde <=> (S)-1-Pyrroline-5-carboxylate + H2O (R03314). Non-enzymatic.
4) (S)-1-Pyrroline-5-carboxylate => L-Proline. L-Proline + NADP+ <=> (S)-1-Pyrroline-5-carboxylate + NADPH + H+ (R01251, EC 1.5.1.2). Catalysed by pyrroline-5-carboxylate reductase: PYCR3 (111925210), PYCR1 (111937496).

## Reaction sequence 6
1) L-Serine + L-Homocysteine => L-Cystathionine. L-Serine + L-Homocysteine <=> L-Cystathionine + H2O (R01290, EC 4.2.1.22). Catalysed by cystathionine beta-synthase: 111927493, 111927519.
2) L-Cystathionine => L-Cysteine. L-Cystathionine + H2O <=> L-Cysteine + Ammonia + 2-Oxobutanoate (R01001, EC 4.4.1.1). Catalysed by cystathionine gamma-lyase: CTH (111932882), 111932942.

## Reaction sequence 7 (genes listed for only part of it)
1) Oxaloacetate + Acetyl-CoA => Citrate. Reaction R00351. No gene is listed for this step.
2) Citrate => Isocitrate. Citrate <=> cis-Aconitate + H2O (R01325, EC 4.2.1.3). Catalysed by aconitate hydratase: ACO1 (111941305), ACO2 (111945669). Then: Isocitrate <=> cis-Aconitate + H2O (R01900, EC 4.2.1.3). Catalysed by aconitate hydratase: ACO1, ACO2. Alternatively: Citrate <=> Isocitrate (R01324, EC 4.2.1.3). Catalysed by aconitate hydratase: ACO1, ACO2.
3) Isocitrate => 2-Oxoglutarate. Isocitrate + NADP+ <=> Oxalosuccinate + NADPH + H+ (R01899, EC 1.1.1.42). Catalysed by isocitrate dehydrogenase: IDH1 (111932428), IDH2 (111933942). Then: Oxalosuccinate <=> 2-Oxoglutarate + CO2 (R00268, EC 1.1.1.42). Catalysed by isocitrate dehydrogenase: IDH1, IDH2. Alternatively: Isocitrate + NADP+ <=> 2-Oxoglutarate + CO2 + NADPH + H+ (R00267, EC 1.1.1.42). Catalysed by isocitrate dehydrogenase: IDH1, IDH2. Alternatively: Isocitrate + NAD+ <=> 2-Oxoglutarate + CO2 + NADH + H+ (R00709, EC 1.1.1.41). Catalysed by isocitrate dehydrogenase (NAD+): IDH3A (111933896).

## Further reactions
- 3-Methyl-2-oxobutanoic acid <=> L-Valine. L-Valine + 2-Oxoglutarate <=> 3-Methyl-2-oxobutanoic acid + L-Glutamate (R01214, EC 2.6.1.42). Catalysed by branched-chain amino acid aminotransferase: BCAT1 (111930227), BCAT2 (111945232).
- (S)-3-Methyl-2-oxopentanoic acid <=> L-Isoleucine. L-Isoleucine + 2-Oxoglutarate <=> (S)-3-Methyl-2-oxopentanoic acid + L-Glutamate (R02199, EC 2.6.1.42). Catalysed by branched-chain amino acid aminotransferase: BCAT1, BCAT2.
- L-Homocysteine => L-Methionine. 5-Methyltetrahydrofolate + L-Homocysteine <=> Tetrahydrofolate + L-Methionine (R00946, EC 2.1.1.13). Catalysed by 5-methyltetrahydrofolate--homocysteine methyltransferase: MTR (111926842).
- L-Threonine => 2-Oxobutanoate. L-Threonine <=> 2-Oxobutanoate + Ammonia (R00996, EC 4.3.1.19). Catalysed by threonine dehydratase: 111931026.
- L-Methionine => S-Adenosyl-L-methionine. Orthophosphate + Diphosphate + S-Adenosyl-L-methionine <=> ATP + L-Methionine + H2O (R00177, EC 2.5.1.6). Catalysed by S-adenosylmethionine synthetase: MAT1A (111931012), MAT2B (111935750), MAT2A (111938906).
- N-Acetylornithine => L-Ornithine. N-Acetylornithine + H2O <=> Acetate + L-Ornithine (R00669, EC 3.5.1.14). Catalysed by aminoacylase: ACY1 (111935148).
- D-Fructose 6-phosphate <=> D-Fructose 1,6-bisphosphate. ATP + D-Fructose 6-phosphate <=> ADP + D-Fructose 1,6-bisphosphate (R00756, EC 2.7.1.11). Catalysed by 6-phosphofructokinase 1: PFKP (111924068), PFKM (111940514), PFKL (111941974).
- D-Fructose 1,6-bisphosphate <=> D-Glyceraldehyde 3-phosphate. D-Fructose 1,6-bisphosphate <=> Glycerone phosphate + D-Glyceraldehyde 3-phosphate (R01068, EC 4.1.2.13). Catalysed by fructose-bisphosphate aldolase, class I: ALDOC (111937760), ALDOB (111941208).
- Phenylpyruvate => L-Phenylalanine. L-Phenylalanine + 2-Oxoglutarate <=> Phenylpyruvate + L-Glutamate (R00694, EC 2.6.1.1). Catalysed by aspartate aminotransferase, cytoplasmic: GOT1 (111930931); aspartate aminotransferase, mitochondrial: GOT2 (111934529).
- 3-(4-Hydroxyphenyl)pyruvate => L-Tyrosine. L-Tyrosine + 2-Oxoglutarate <=> 3-(4-Hydroxyphenyl)pyruvate + L-Glutamate (R00734, EC 2.6.1.1). Catalysed by aspartate aminotransferase, cytoplasmic: GOT1; aspartate aminotransferase, mitochondrial: GOT2.
- D-Ribose 5-phosphate => 5-Phospho-alpha-D-ribose 1-diphosphate. ATP + D-Ribose 5-phosphate <=> AMP + 5-Phospho-alpha-D-ribose 1-diphosphate (R01049, EC 2.7.6.1). Catalysed by ribose-phosphate pyrophosphokinase: PRPS2 (111922814), PRPS1 (111941923).
- L-Aspartate <=> Oxaloacetate. L-Aspartate + 2-Oxoglutarate <=> Oxaloacetate + L-Glutamate (R00355, EC 2.6.1.1). Catalysed by aspartate aminotransferase, cytoplasmic: GOT1; aspartate aminotransferase, mitochondrial: GOT2.
- L-Aspartate => L-Asparagine. ATP + L-Aspartate + L-Glutamine + H2O <=> AMP + Diphosphate + L-Asparagine + L-Glutamate (R00578, EC 6.3.5.4). Catalysed by asparagine synthase (glutamine-hydrolysing): ASNS (111924250).
- L-Glutamate => L-Glutamine. ATP + L-Glutamate + Ammonia <=> ADP + Orthophosphate + L-Glutamine (R00253, EC 6.3.1.2). Catalysed by glutamine synthetase: GLUL (111932625), 111936925.
- L-Threonine <=> Glycine. L-Threonine <=> Glycine + Acetaldehyde (R00751, EC 4.1.2.48). Catalysed by threonine aldolase: 111937482.
- Glycine <=> L-Serine. 5,10-Methylenetetrahydrofolate + Glycine + H2O <=> Tetrahydrofolate + L-Serine (R00945, EC 2.1.2.1). Catalysed by glycine hydroxymethyltransferase: SHMT1 (111936151).
- L-Serine => Pyruvate. L-Serine <=> Pyruvate + Ammonia (R00220, EC 4.3.1.19). Catalysed by threonine dehydratase: 111931026.
- 2-Oxoglutarate <=> L-Glutamate. L-Alanine + 2-Oxoglutarate <=> Pyruvate + L-Glutamate (R00258, EC 2.6.1.2). Catalysed by alanine transaminase: GPT2 (111934645), GPT (111946124).
- (S)-1-Pyrroline-5-carboxylate => L-Proline. L-Proline + NAD+ <=> (S)-1-Pyrroline-5-carboxylate + NADH + H+ (R01248, EC 1.5.1.2). Catalysed by pyrroline-5-carboxylate reductase: PYCR3, PYCR1.
- L-Phenylalanine => L-Tyrosine. Tetrahydrobiopterin + L-Phenylalanine + Oxygen <=> Dihydrobiopterin + L-Tyrosine + H2O (R01795, EC 1.14.16.1). Catalysed by phenylalanine-4-hydroxylase: PAH (111936097).
- L-Leucine <=> 4-Methyl-2-oxopentanoate. L-Leucine + 2-Oxoglutarate <=> 4-Methyl-2-oxopentanoate + L-Glutamate (R01090, EC 2.6.1.42). Catalysed by branched-chain amino acid aminotransferase: BCAT1, BCAT2.

Name of this pathway: Biosynthesis of amino acids - Cyanistes caeruleus (blue tit)
KEGG pathway ccae01230
Class: Pathway map

This map presents a modular architecture of the biosynthesis pathways of twenty amino acids, which may be viewed as consisting of the core part and its extensions. The core part is the KEGG module for conversion of three-carbon compounds from glyceraldehyde-3P to pyruvate, together with the pathways around serine and glycine. This KEGG module is the most conserved one in the KEGG MODULE database and is found in almost all the completely sequenced genomes. The extensions are the pathways containing the reaction modules RM001, RM033, RM032, and RM002 for biosynthesis of branched-chain amino acids (left) and basic amino acids (bottom), and the pathways for biosynthesis of histidine and aromatic amino acids (top right). It is interesting to note that the so-called essential amino acids that cannot be synthesized in human and other organisms generally appear in these extensions. Furthermore, the bottom extension of basic amino acids appears to be most divergent containing multiple pathways for lysine biosynthesis and multiple gene sets for arginine biosynthesis.

## Modules complete in this genome
- Serine biosynthesis, glycerate-3P => serine (M00020)
- Urea cycle (M00029)
- Cysteine biosynthesis, homocysteine + serine => cysteine (M00338)
- Glycolysis, core module involving three-carbon compounds (M00002)
- PRPP biosynthesis, ribose-5P => PRPP (M00005)
- Pentose phosphate pathway, non-oxidative phase, fructose-6P => ribose-5P (M00007)
- Proline biosynthesis, glutamate => proline (M00015)
- Arginine biosynthesis, ornithine => arginine (M00844)
